One subsystem of MegaModel for ASV00082;seqs=402005;samples=650 from 1 members (ModelSEED/MicrobiomeNotebooks), a genome-scale metabolic model of an organism or community that the file does not name: 3 reactions and 3 genes.
The model file names no subsystems; reactions are grouped by the subsystem or pathway that their identifiers have in BiGG, VMH, KEGG or MetaCyc, so a group may be only a fragment of its pathway.

1. Acetyl Coenzyme A Acp Transacylase, EC 2.3.1.38
   acyl carrier protein + Acetyl-CoA ⇌ Acetyl-ACP + CoA  (cytosol)
   Genes: BN3261_RS10690 and BN3261_RS10670

2. beta-ketoacyl-ACP synthase, EC 2.3.1.41
   Acetyl-ACP + H+ + Malonyl-[acyl-carrier protein] → acyl carrier protein + Acetoacetyl-ACP + CO2  (cytosol)
   Genes: BN3261_RS10670 and BN3261_RS10690

3. Malonyl Coenzyme A-Acp Transacylase, EC 2.3.1.85
   acyl carrier protein + Malonyl-CoA ⇌ CoA + Malonyl-[acyl-carrier protein]  (cytosol)
   Genes: BN3261_RS10680

Genes: BN3261_RS10690, BN3261_RS10670, BN3261_RS10680

Subsystem: Membrane Lipid Metabolism